One subsystem of LF_bin_3_pep (JianfengLiu1/Biohydrogen_GEMs_iMeta), a genome-scale metabolic model of an organism or community that the file does not name: 9 reactions and 4 genes.
The model file names no subsystems; reactions are grouped by the subsystem or pathway that their identifiers have in BiGG, VMH, KEGG or MetaCyc, so a group may be only a fragment of its pathway.

1. DGTP:pyruvate 2-O-phosphotransferase, cytosol, EC 2.7.1.40
   DGDP + H+ + Phosphoenolpyruvate -> DGTP + Pyruvate  (cytosol)
   Genes: LF_bin_3_GM001222

2. ANTDR
   ATP + Reduced FMN -> DATP + FMN C17H19N4O9P + H2O  (cytosol)
   Genes: LF_bin_3_GM001317

3. AP3S
   ADP + ATP + 4 H+ -> P1,P3-Bis(5-adenosyl) triphosphate + Diphosphate  (cytosol)
   Genes: LF_bin_3_GM001424

4. TPHAP
   H2O + P1,P3-Bis(5-adenosyl) triphosphate -> ADP + AMP + 5 H+  (cytosol)

5. GDPDPKE
   ATP + GTP + 6 H+ -> AMP + PppGpp  (cytosol)
   Genes: LF_bin_3_GM001533

6. PPGPPDPE
   H2O + PppGpp -> GTP + 7 H+ + Diphosphate  (cytosol)
   Genes: LF_bin_3_GM001533

7. R1PI
   2-Deoxy-D-ribose 1-phosphate + 2 H+ <-> 2-deoxy-alpha-D-ribose 1-phosphate  (cytosol)

8. RNTR2_2
   Reduced FMN + GTP -> DGTP + FMN C17H19N4O9P + H2O  (cytosol)
   Genes: LF_bin_3_GM001317

9. DATP:pyruvate O2-phosphotransferase Purine metabolism EC:2.7.1.40
   DADP + H+ + Phosphoenolpyruvate -> DATP + Pyruvate  (cytosol)
   Genes: LF_bin_3_GM001222

Genes: LF_bin_3_GM001222, LF_bin_3_GM001317, LF_bin_3_GM001424, LF_bin_3_GM001533

Subsystem: Purine metabolism